GCF_009874135.1 (pascalaldo/bigg_models_data): Alanine and Aspartate Metabolism
Organism: an organism or community that the file does not name
9 reactions and 16 genes.
The model file names no subsystems; reactions are grouped by the subsystem or pathway that their identifiers have in BiGG, VMH, KEGG or MetaCyc, so a group may be only a fragment of its pathway.

- L-Alanine <=> D-Alanine in the cytosol. Alanine racemase (EC 5.1.1.1), encoded by CLOINNGCF_009874135_05310 or CLOINNGCF_009874135_06730 or CLOINNGCF_009874135_09560 or CLOINNGCF_009874135_18425. Rhea 20249, 20250; KEGG R00401; MetaNetX MNXR95693.
- 2-Oxoglutarate + L-Alanine <=> L-Glutamate + Pyruvate in the cytosol. L-alanine transaminase (EC 2.6.1.2), encoded by CLOINNGCF_009874135_05505 or CLOINNGCF_009874135_18710. Rhea 19453, 19454; KEGG R00258; MetaNetX MNXR95698.
- 2-Oxoglutarate + L-Aspartate <=> L-Glutamate + Oxaloacetate in the cytosol. Aspartate transaminase (EC 2.6.1.1), encoded by CLOINNGCF_009874135_09110 or CLOINNGCF_009874135_15975. Rhea 21824, 21825; KEGG R00355; MetaNetX MNXR96079.
- L-Alanine + Oxaloacetate <=> L-Aspartate + Pyruvate in the cytosol. E L-alanine-alpha-keto acid aminotransferase (EC 2.6.1.12), encoded by CLOINNGCF_009874135_20475. KEGG R00400; MetaNetX MNXR96100.
- L-Aspartate + ATP + L-Glutamine + H2O => AMP + L-Asparagine + L-Glutamate + H+ + Diphosphate in the cytosol. Asparagine synthase (glutamine-hydrolysing) (EC 6.3.5.4), encoded by CLOINNGCF_009874135_11685 or CLOINNGCF_009874135_12985 or CLOINNGCF_009874135_13720. Rhea 12228, 12229; KEGG R00578; MetaNetX MNXR96059.
- L-Asparagine + H2O => L-Aspartate + Ammonium in the cytosol. L-asparaginase (EC 3.5.1.1, 3.5.1.38, 3.5.5.4), encoded by CLOINNGCF_009874135_13720 or CLOINNGCF_009874135_20195. Rhea 21016, 21017; KEGG R00485; MetaNetX MNXR96056.
- L-Aspartate + ATP + Ammonium => AMP + L-Asparagine + H+ + Diphosphate in the cytosol. Asparagine synthetase (EC 6.3.1.1, 6.3.5.4), encoded by CLOINNGCF_009874135_06525. Rhea 11372, 11373; KEGG R00483; MetaNetX MNXR96060.
- D-Aspartate <=> L-Aspartate in the cytosol. Aspartate racemase (EC 5.1.1.13), encoded by CLOINNGCF_009874135_19500. Rhea 14973, 14974; KEGG R00491; MetaNetX MNXR96097.
- L-Aspartate => Fumarate + Ammonium in the cytosol. L-aspartase (EC 4.3.1.1), encoded by CLOINNGCF_009874135_12925. Rhea 16601, 16602; KEGG R00490; MetaNetX MNXR96099.